GLN transport in Acinetobacter baumannii strain 1096996.4
Subsystem of iCN718 strain model 1096996.4, a genome-scale metabolic model of Acinetobacter baumannii strain 1096996.4. It holds 3 reactions.

1. L-glutamine transport via diffusion (GLNt)
   L-Glutamine [extracellular space] → L-Glutamine [cytosol]

2. L-glutamine transport via ABC system (GLNabc), EC 3.6.3.21
   ATP C10H12N5O13P3 [cytosol] + L-Glutamine [extracellular space] + H2O [cytosol] → ADP C10H12N5O10P2 [cytosol] + L-Glutamine [cytosol] + H+ [cytosol] + Phosphate [cytosol]

3. L glutamine reversible transport via proton symport (GLNt2r)
   L-Glutamine [extracellular space] + H+ [extracellular space] → L-Glutamine [cytosol] + H+ [cytosol]